Unassigned in Prevotella stercorea DSM 18206
Subsystem of AGORA 1.03 Prevotella stercorea DSM 18206, a genome-scale metabolic model of Prevotella stercorea DSM 18206. It holds 3 reactions and 2 genes.

1. ATP:(R)-Glycerate 3-Phosphotransferase Ec:2.7.1.31 (r0339)
   ATP + D-glycerate => 3-Phospho-D-glycerate + ADP + H+  (cytosol)
   Genes: g.23116.CDS.1350

2. Isocitrate:NADP+ Oxidoreductase (Decarboxylating) Ec:1.1.1.42 (r0422)
   Isocitrate + NADP+ <=> oxalatosuccinate(3-) + H+ + NADPH  (cytosol)
   Genes: g.23116.CDS.310

3. Oxalosuccinate:NADP+ Oxidoreductase (Decarboxylating) Ec:1.1.1.42 (r0082)
   oxalatosuccinate(3-) + H+ => 2-Oxoglutarate + CO2  (cytosol)
   Genes: g.23116.CDS.310